A KEGG organism pathway
Organism: Rickettsia massiliae AZT80 (Prokaryotes > Bacteria > Alphaproteobacteria > Rickettsia)
Derived from the reference map by orthology, which does not show that the pathway is active here.

Genes:
ddl (RMB_06475): D-alanine--D-alanine ligase [K01921; EC 6.3.2.4]
alr (RMB_00525): alanine racemase [K01775; EC 5.1.1.1]
RMB_03410: UDP-N-acetylmuramoylalanyl-D-glutamyl-2,6-diaminopimelate--D-alanyl-D-alanyl ligase [K01929; EC 6.3.2.10]
mraY (RMB_03415): phospho-N-acetylmuramoyl-pentapeptide-transferase [K01000; EC 2.7.8.13]
murG (RMB_05200): undecaprenyldiphospho-muramoylpentapeptide beta-N-acetylglucosaminyltransferase [K02563; EC 2.4.1.227]

The pathway described above: Vancomycin resistance - Rickettsia massiliae AZT80
KEGG pathway rmi01502
Class: Human Diseases > Drug resistance: antimicrobial
